Pseudomonas_E_iridis_S35_bc30_testmultiplegenomes (TheMEMOLab/SalmonMicrobialGenomeAtlas_SMGA): Biotin metabolism
Organism: an organism or community that the file does not name
6 reactions and 5 genes.
The model file names no subsystems; reactions are grouped by the subsystem or pathway that their identifiers have in BiGG, VMH, KEGG or MetaCyc, so a group may be only a fragment of its pathway.

reaction | equation | compartment | EC | gene rule | PMID
R_rxn00792: biotin CoA ligase AMP forming | ATP + Biotin -> Diphosphate + Biotinyl 5 AMP | cytosol | 6.2.1.11, 6.3.4.10, 6.3.4.11 | Pseudomonas_E_iridis_S35_bc30__testmultiplegenomes.RAST.CDS.387 | -
R_rxn06864: Biotinyl 5 AMP apo carboxylase ligase AMP forming | Biotinyl 5 AMP + Apocarboxylase (Lys residue) <-> H+ + AMP + Holocarboxylase (biotin covalent bound to Lys residue of apoC) | cytosol | 6.3.4.10, 6.3.4.11, 6.3.4.15 | Pseudomonas_E_iridis_S35_bc30__testmultiplegenomes.RAST.CDS.387 | -
R_rxn02297: 6 Carboxyhexanoyl CoA L alanine C carboxyhexanoyltransferase decarboxylating | H+ + L-Alanine + Pimeloyl-CoA -> CO2 + CoA + 8-Amino-7-oxononanoate | cytosol | 2.3.1.47 | Pseudomonas_E_iridis_S35_bc30__testmultiplegenomes.RAST.CDS.304 | -
R_rxn02312: S Adenosyl L methionine 8 amino 7 oxononanoate aminotransferase | S-Adenosyl-L-methionine + 8-Amino-7-oxononanoate <-> S-Adenosyl-4-methylthio-2-oxobutanoate + 7,8-Diaminononanoate | cytosol | 2.6.1.62 | Pseudomonas_E_iridis_S35_bc30__testmultiplegenomes.RAST.CDS.188 | -
R_rxn02277: 7 8 Diaminononanoate carbon dioxide cyclo ligase | ATP + CO2 + 7,8-Diaminononanoate -> 3 H+ + ADP + Phosphate + Dethiobiotin | cytosol | 6.3.3.3 | Pseudomonas_E_iridis_S35_bc30__testmultiplegenomes.RAST.CDS.307 | -
R_rxn16573: pimelyl acyl carrier protein methyl ester hydrolase | H2O + O-[S-(6-methoxycarbonylhexanoyl)pantetheine-4'-phosphoryl]-L-serine(1-) residue <-> Methanol + 7-Hydroxy-7-oxoheptanoyl-[acyl-carrier protein] | cytosol | 3.1.1.85 | Pseudomonas_E_iridis_S35_bc30__testmultiplegenomes.RAST.CDS.305 | -

Genes: Pseudomonas_E_iridis_S35_bc30__testmultiplegenomes.RAST.CDS.387, Pseudomonas_E_iridis_S35_bc30__testmultiplegenomes.RAST.CDS.307, Pseudomonas_E_iridis_S35_bc30__testmultiplegenomes.RAST.CDS.304, Pseudomonas_E_iridis_S35_bc30__testmultiplegenomes.RAST.CDS.188, Pseudomonas_E_iridis_S35_bc30__testmultiplegenomes.RAST.CDS.305